A KEGG organism pathway
Organism: Microbacterium limosum (Prokaryotes > Bacteria > Actinomycetota > Microbacterium) (part 2 of 2)
The steps and any description are KEGG's general ones. This genome's genes are matched to them by orthology.

Further reactions
- Pyruvate <=> Phosphoenolpyruvate. ATP + Pyruvate <=> ADP + Phosphoenolpyruvate (R00200, EC 2.7.1.40). Catalysed by pyruvate kinase: pyk (RYJ27_04855), pyk (RYJ27_06635).
- Phosphoenolpyruvate <=> Enolpyruvoyl-2-diphospho-5'-guanosine. Phosphoenolpyruvate + GTP <=> Enolpyruvoyl-2-diphospho-5'-guanosine + Diphosphate (R12646, EC 2.7.7.105). Catalysed by 2-phospho-L-lactate/phosphoenolpyruvate guanylyltransferase: cofC.
- Enolpyruvoyl-2-diphospho-5'-guanosine + 7,8-Didemethyl-8-hydroxy-5-deazariboflavin <=> Dehydro coenzyme F420-0. Enolpyruvoyl-2-diphospho-5'-guanosine + 7,8-Didemethyl-8-hydroxy-5-deazariboflavin <=> GMP + Dehydro coenzyme F420-0 (R12648, EC 2.7.8.28). Catalysed by LPPG:FO 2-phospho-L-lactate transferase: cofD.
- Dehydro coenzyme F420-0 <=> Coenzyme F420-0. Coenzyme F420-0 + FMN <=> Dehydro coenzyme F420-0 + Reduced FMN (R12720, EC 1.3.8.17). Catalysed by dehydro coenzyme F420 reductase / coenzyme F420-0:L-glutamate ligase / coenzyme F420-1:gamma-L-glutamate ligase: RYJ27_01245.
- Pyruvate <=> Acetyl-CoA. Pyruvate + CoA + NAD+ <=> Acetyl-CoA + CO2 + NADH + H+ (R00209, EC 1.2.1.104). Catalysed by pyruvate dehydrogenase E1 component: aceE (RYJ27_05885); dihydrolipoyl dehydrogenase: lpdA (RYJ27_04330), lpdA (RYJ27_06095); pyruvate dehydrogenase E2 component (dihydrolipoyllysine-residue acetyltransferase): sucB (RYJ27_06090).
- Succinate semialdehyde <=> Succinate. Succinate semialdehyde + NAD+ + H2O <=> Succinate + NADH + H+ (R00713, EC 1.2.1.16). Catalysed by succinate-semialdehyde dehydrogenase / glutarate-semialdehyde dehydrogenase: RYJ27_02865, RYJ27_02870.
- Succinate semialdehyde <=> Succinate. Succinate semialdehyde + NADP+ + H2O <=> Succinate + NADPH + H+ (R00714, EC 1.2.1.16, 1.2.1.79). Catalysed by succinate-semialdehyde dehydrogenase / glutarate-semialdehyde dehydrogenase: RYJ27_02865, RYJ27_02870.
- Oxaloacetate <=> Phosphoenolpyruvate. GTP + Oxaloacetate <=> GDP + Phosphoenolpyruvate + CO2 (R00431, EC 4.1.1.32). Catalysed by phosphoenolpyruvate carboxykinase (GTP): RYJ27_09310.
- Oxaloacetate <=> Phosphoenolpyruvate. ITP + Oxaloacetate <=> IDP + Phosphoenolpyruvate + CO2 (R00726, EC 4.1.1.32). Catalysed by phosphoenolpyruvate carboxykinase (GTP): RYJ27_09310.
- L-Glutamate <=> L-Glutamine. 2 L-Glutamate + NADP+ <=> L-Glutamine + 2-Oxoglutarate + NADPH + H+ (R00114, EC 1.4.1.13). Catalysed by glutamate synthase (NADPH) large chain: gltB; glutamate synthase (NADPH) small chain: RYJ27_06630.
- 2-Oxoglutarate <=> Succinyl-CoA. 2-Oxoglutarate + CoA + NAD+ <=> Succinyl-CoA + CO2 + NADH + H+ (R08549, EC 1.2.1.105). Catalysed by dihydrolipoyl dehydrogenase: lpdA; multifunctional 2-oxoglutarate metabolism enzyme: RYJ27_08525.
- 4-Aminobutanoate <=> Succinate semialdehyde. 4-Aminobutanoate + 2-Oxoglutarate <=> Succinate semialdehyde + L-Glutamate (R01648, EC 2.6.1.19). Catalysed by 4-aminobutyrate aminotransferase / (S)-3-amino-2-methylpropionate transaminase / 5-aminovalerate transaminase: gabT.
- L-Glutamate <=> L-Glutamyl-tRNA(Glu). tRNA(Glu) + L-Glutamate + ATP <=> L-Glutamyl-tRNA(Glu) + Diphosphate + AMP (R05578, EC 6.1.1.17). Catalysed by glutamyl-tRNA synthetase: gltX (RYJ27_07400).
- L-Glutamyl-tRNA(Glu) <=> (S)-4-Amino-5-oxopentanoate. L-Glutamyl-tRNA(Glu) + NADPH + H+ <=> (S)-4-Amino-5-oxopentanoate + tRNA(Glu) + NADP+ (R04109, EC 1.2.1.70). Catalysed by glutamyl-tRNA reductase: RYJ27_12335.
- (S)-4-Amino-5-oxopentanoate <=> 5-Aminolevulinate. 5-Aminolevulinate <=> (S)-4-Amino-5-oxopentanoate (R02272, EC 5.4.3.8). Catalysed by glutamate-1-semialdehyde 2,1-aminomutase: hemL (RYJ27_12285).
- 5-Aminolevulinate <=> Porphobilinogen. 2 5-Aminolevulinate <=> Porphobilinogen + 2 H2O (R00036, EC 4.2.1.24). Catalysed by porphobilinogen synthase: hemB (RYJ27_12290).
- Porphobilinogen <=> Hydroxymethylbilane. 4 Porphobilinogen + H2O <=> Hydroxymethylbilane + 4 Ammonia (R00084, EC 2.5.1.61). Catalysed by hydroxymethylbilane synthase: hemC (RYJ27_12300).
- Hydroxymethylbilane <=> Uroporphyrinogen III. Hydroxymethylbilane <=> Uroporphyrinogen III + H2O (R03165, EC 4.2.1.75). Catalysed by uroporphyrinogen-III synthase: RYJ27_04880, RYJ27_12295.
- Uroporphyrinogen III <=> Precorrin 2. 2 S-Adenosyl-L-methionine + Uroporphyrinogen III <=> 2 S-Adenosyl-L-homocysteine + Precorrin 2 (R03194, EC 2.1.1.107). Catalysed by uroporphyrin-III C-methyltransferase / precorrin-2 dehydrogenase / sirohydrochlorin ferrochelatase: cobA (RYJ27_04885).
- Precorrin 2 <=> Sirohydrochlorin. Precorrin 2 + NAD+ <=> Sirohydrochlorin + NADH + H+ (R03947, EC 1.3.1.76). Catalysed by uroporphyrin-III C-methyltransferase / precorrin-2 dehydrogenase / sirohydrochlorin ferrochelatase: cobA.
- Isocitrate <=> Glyoxylate. Isocitrate <=> Succinate + Glyoxylate (R00479, EC 4.1.3.1). Catalysed by isocitrate/methylisocitrate lyase: aceA.
- 3-Phospho-D-glycerate <=> 3-Phosphonooxypyruvate. 3-Phospho-D-glycerate + NAD+ <=> 3-Phosphonooxypyruvate + NADH + H+ (R01513, EC 1.1.1.95). Catalysed by D-3-phosphoglycerate dehydrogenase / 2-oxoglutarate reductase: serA (RYJ27_07435).
- D-Fructose 6-phosphate <=> D-Erythrose 4-phosphate. D-Fructose 6-phosphate + Orthophosphate <=> Acetyl phosphate + D-Erythrose 4-phosphate + H2O (R00761, EC 4.1.2.22). Catalysed by xylulose-5-phosphate/fructose-6-phosphate phosphoketolase: RYJ27_01000.
- D-Fructose 6-phosphate <=> D-Fructose 1,6-bisphosphate. Diphosphate + D-Fructose 6-phosphate <=> Orthophosphate + D-Fructose 1,6-bisphosphate (R00764, EC 2.7.1.90). Catalysed by ATP-dependent phosphofructokinase / diphosphate-dependent phosphofructokinase: RYJ27_07980.
- D-Ribose 5-phosphate <=> 5-Phospho-alpha-D-ribose 1-diphosphate. ATP + D-Ribose 5-phosphate <=> AMP + 5-Phospho-alpha-D-ribose 1-diphosphate (R01049, EC 2.7.6.1). Catalysed by ribose-phosphate pyrophosphokinase: RYJ27_09655.
- L-Serine <=> O-Acetyl-L-serine. L-Serine + Acetyl-CoA <=> O-Acetyl-L-serine + CoA (R00586, EC 2.3.1.30). Catalysed by serine O-acetyltransferase: epsC (RYJ27_08240).
- Hydrogen sulfide + O-Acetyl-L-serine <=> Acetate + L-Cysteine. O-Acetyl-L-serine + Hydrogen sulfide <=> L-Cysteine + Acetate (R00897, EC 2.5.1.47). Catalysed by cysteine synthase: cysK (RYJ27_08235).
- L-Serine <=> 5,10-Methylenetetrahydromethanopterin. L-Serine + 5,6,7,8-Tetrahydromethanopterin <=> 5,10-Methylenetetrahydromethanopterin + Glycine + H2O (R09099, EC 2.1.2.1). Catalysed by glycine hydroxymethyltransferase: glyA.
- 2-Phospho-D-glycerate <=> 3-Phospho-D-glycerate (R01518, EC 5.4.2.11). Catalysed by 2,3-bisphosphoglycerate-dependent phosphoglycerate mutase: RYJ27_10315.
- alpha-D-Glucose 6-phosphate <=> beta-D-Fructose 6-phosphate (R02740, EC 5.3.1.9). Catalysed by glucose-6-phosphate isomerase: RYJ27_06990.
- Phenol <=> Phenolic phosphate. Phenol + ATP + H2O <=> Phenolic phosphate + AMP + Orthophosphate (R05625, EC 2.7.1.238). Catalysed by phenol phosphorylase subunit alpha: RYJ27_00250.
- 3,4-Dihydroxybenzoate <=> 3-Carboxy-cis,cis-muconate. 3,4-Dihydroxybenzoate + Oxygen <=> 3-Carboxy-cis,cis-muconate (R01631, EC 1.13.11.3). Catalysed by protocatechuate 3,4-dioxygenase, alpha subunit: pcaG (RYJ27_12435); protocatechuate 3,4-dioxygenase, beta subunit: pcaH (RYJ27_12440).
- 4-Hydroxybenzoate <=> 3,4-Dihydroxybenzoate. 4-Hydroxybenzoate + Oxygen + NADPH + H+ <=> 3,4-Dihydroxybenzoate + NADP+ + H2O (R01298, EC 1.14.13.2). Catalysed by p-hydroxybenzoate 3-monooxygenase: RYJ27_12455.
- 2,3-Dihydroxytoluene <=> 2-Hydroxy-6-keto-2,4-heptadienoate. 2,3-Dihydroxytoluene + Oxygen <=> 2-Hydroxy-6-keto-2,4-heptadienoate (R04089, EC 1.13.11.2). Catalysed by catechol 2,3-dioxygenase: RYJ27_00590.
- 3-Hydroxybenzaldehyde <=> 3-Hydroxybenzoate. 3-Hydroxybenzaldehyde + NAD+ + H2O <=> 3-Hydroxybenzoate + NADH + H+ (R07667, EC 1.2.1.28). Catalysed by benzaldehyde dehydrogenase (NAD): RYJ27_12505.
- 4-Hydroxybenzaldehyde <=> 4-Hydroxybenzoate. 4-Hydroxybenzaldehyde + NAD+ + H2O <=> 4-Hydroxybenzoate + NADH + H+ (R01293, EC 1.2.1.28). Catalysed by benzaldehyde dehydrogenase (NAD): RYJ27_12505.
- D-Gluconic acid <=> 6-Phospho-D-gluconate. ATP + D-Gluconic acid <=> ADP + 6-Phospho-D-gluconate (R01737, EC 2.7.1.12). Catalysed by gluconokinase: RYJ27_09605.
- L-Aspartate 4-semialdehyde <=> (2S,4S)-4-Hydroxy-2,3,4,5-tetrahydrodipicolinate. L-Aspartate 4-semialdehyde + Pyruvate <=> (2S,4S)-4-Hydroxy-2,3,4,5-tetrahydrodipicolinate + H2O (R10147, EC 4.3.3.7). Catalysed by 4-hydroxy-tetrahydrodipicolinate synthase: dapA (RYJ27_07825).
- 3-Oxopimeloyl-CoA <=> Glutaryl-CoA. 3-Oxopimeloyl-CoA + CoA <=> Glutaryl-CoA + Acetyl-CoA (R05586, EC 2.3.1.16). Catalysed by acetyl-CoA acyltransferase: RYJ27_01385, RYJ27_06195.
- 5-Hydroxyisourate <=> 5-Hydroxy-2-oxo-4-ureido-2,5-dihydro-1H-imidazole-5-carboxylate. 5-Hydroxyisourate + H2O <=> 5-Hydroxy-2-oxo-4-ureido-2,5-dihydro-1H-imidazole-5-carboxylate (R06601, EC 3.5.2.17). Catalysed by 5-hydroxyisourate hydrolase: uraH (RYJ27_00405).
- 5-Hydroxy-2-oxo-4-ureido-2,5-dihydro-1H-imidazole-5-carboxylate <=> (S)-Allantoin. 5-Hydroxy-2-oxo-4-ureido-2,5-dihydro-1H-imidazole-5-carboxylate <=> (S)-Allantoin + CO2 (R06604, EC 4.1.1.97). Catalysed by 2-oxo-4-hydroxy-4-carboxy-5-ureidoimidazoline decarboxylase: uraD (RYJ27_00410).
- (S)-Allantoin <=> Allantoate. (S)-Allantoin + H2O <=> Allantoate (R02425, EC 3.5.2.5). Catalysed by allantoinase: allB (RYJ27_00415).
- Ammonia <=> L-Glutamine. ATP + L-Glutamate + Ammonia <=> ADP + Orthophosphate + L-Glutamine (R00253, EC 6.3.1.2). Catalysed by glutamine synthetase: glnA (RYJ27_05925), glnA (RYJ27_06070).
- Allantoate <=> (S)-Ureidoglycine. Allantoate + H2O <=> (S)-Ureidoglycine + Ammonia + CO2 (R02423, EC 3.5.3.9). Catalysed by allantoate deiminase: RYJ27_00435.
- Urate <=> 5-Hydroxyisourate. Urate + NADH + H+ + Oxygen <=> 5-Hydroxyisourate + NAD+ + H2O (R09514, EC 1.14.13.113). Catalysed by FAD-dependent urate hydroxylase: hpxO (RYJ27_00400).
- Acrylic acid <=> Acrylamide. Acrylic acid + Ammonia <=> Acrylamide + H2O (R05551, EC 3.5.1.4). Catalysed by amidase: RYJ27_00425.
- Thiosulfate <=> Sulfite. Thiosulfate + Cyanide ion <=> Sulfite + Thiocyanate (R01931, EC 2.8.1.1). Catalysed by thiosulfate/3-mercaptopyruvate sulfurtransferase: RYJ27_06225; thiosulfate sulfurtransferase: RYJ27_13075.
- Parapyruvate <=> Pyruvate. Parapyruvate <=> 2 Pyruvate (R00008, EC 4.1.3.17). Catalysed by 4-hydroxy-4-methyl-2-oxoglutarate aldolase: RYJ27_09235.
- D-Glucose 1-phosphate <=> UDP-glucose. UTP + D-Glucose 1-phosphate <=> Diphosphate + UDP-glucose (R00289, EC 2.7.7.9). Catalysed by UTP--glucose-1-phosphate uridylyltransferase: galU (RYJ27_10015).
- UDP-glucose <=> UDP-glucuronate. UDP-glucose + H2O + 2 NAD+ <=> UDP-glucuronate + 2 NADH + 2 H+ (R00286, EC 1.1.1.22). Catalysed by UDPglucose 6-dehydrogenase: RYJ27_01775.
- 4-Carboxy-4-hydroxy-2-oxoadipate <=> Pyruvate + Oxaloacetate. 4-Carboxy-4-hydroxy-2-oxoadipate <=> Oxaloacetate + Pyruvate (R00350, EC 4.1.3.17). Catalysed by 4-hydroxy-4-methyl-2-oxoglutarate aldolase: RYJ27_09235.
- O-Phospho-L-serine <=> L-Serine. O-Phospho-L-serine + H2O <=> L-Serine + Orthophosphate (R00582, EC 3.1.3.3). Catalysed by phosphoserine phosphatase: serB (RYJ27_06895).
- D-Fructose 1-phosphate <=> Glycerone phosphate. D-Fructose 1-phosphate <=> Glycerone phosphate + D-Glyceraldehyde (R02568, EC 4.1.2.13). Catalysed by fructose-bisphosphate aldolase, class II: fbaA.
- alpha-D-Glucose <=> beta-D-Glucose (R01602, EC 5.1.3.3). Catalysed by aldose 1-epimerase: RYJ27_00705, RYJ27_02755.
- beta-D-Glucose <=> beta-D-Glucose 6-phosphate. ATP + beta-D-Glucose <=> ADP + beta-D-Glucose 6-phosphate (R01600, EC 2.7.1.2). Catalysed by glucokinase: RYJ27_04380.
- beta-D-Glucose <=> beta-D-Glucose 6-phosphate. Polyphosphate + beta-D-Glucose <=> Polyphosphate + beta-D-Glucose 6-phosphate (R02187, EC 2.7.1.63). Catalysed by polyphosphate glucokinase: RYJ27_05915.
- alpha-D-Glucose <=> alpha-D-Glucose 6-phosphate. ATP + alpha-D-Glucose <=> ADP + alpha-D-Glucose 6-phosphate (R01786, EC 2.7.1.2). Catalysed by glucokinase: RYJ27_04380.
- alpha-D-Glucose <=> alpha-D-Glucose 6-phosphate. Polyphosphate + alpha-D-Glucose <=> Polyphosphate + alpha-D-Glucose 6-phosphate (R02189, EC 2.7.1.63). Catalysed by polyphosphate glucokinase: RYJ27_05915.
- D-Glucose 1-phosphate <=> alpha-D-Glucose 6-phosphate (R00959, EC 5.4.2.2). Catalysed by phosphoglucomutase: pgm (RYJ27_01510).
- Butanal <=> Butanoyl-CoA. Butanal + CoA + NAD+ <=> Butanoyl-CoA + NADH + H+ (R01172, EC 1.2.1.10). Catalysed by acetaldehyde dehydrogenase: RYJ27_00280.
- 2,4,6/3,5-Pentahydroxycyclohexanone <=> 3D-3,5/4-Trihydroxycyclohexane-1,2-dione. 2,4,6/3,5-Pentahydroxycyclohexanone <=> 3D-3,5/4-Trihydroxycyclohexane-1,2-dione + H2O (R02782, EC 4.2.1.44). Catalysed by inosose dehydratase: RYJ27_11965.
- Pyridoxamine <=> Pyridoxal. Pyridoxamine + H2O + Oxygen <=> Pyridoxal + Ammonia + Hydrogen peroxide (R01710, EC 1.4.3.5). Catalysed by pyridoxamine 5'-phosphate oxidase: pdxH (RYJ27_05640).
- Pyridoxine <=> Pyridoxal. Pyridoxine + Oxygen <=> Pyridoxal + Hydrogen peroxide (R01711, EC 1.4.3.5). Catalysed by pyridoxamine 5'-phosphate oxidase: pdxH.
- L-Homoserine <=> O-Phospho-L-homoserine. ATP + L-Homoserine <=> ADP + O-Phospho-L-homoserine (R01771, EC 2.7.1.39). Catalysed by homoserine kinase: thrB (RYJ27_08275).
- O-Phospho-L-homoserine <=> L-Threonine. O-Phospho-L-homoserine + H2O <=> L-Threonine + Orthophosphate (R01466, EC 4.2.3.1). Catalysed by threonine synthase: thrC (RYJ27_08280).
- L-Threonine <=> Glycine. L-Threonine <=> Glycine + Acetaldehyde (R00751, EC 4.1.2.48). Catalysed by threonine aldolase: RYJ27_11670.
- L-Homoserine <=> L-Aspartate 4-semialdehyde. L-Homoserine + NAD+ <=> L-Aspartate 4-semialdehyde + NADH + H+ (R01773, EC 1.1.1.3). Catalysed by homoserine dehydrogenase: RYJ27_08285.
- L-Homoserine <=> L-Aspartate 4-semialdehyde. L-Homoserine + NADP+ <=> L-Aspartate 4-semialdehyde + NADPH + H+ (R01775, EC 1.1.1.3). Catalysed by homoserine dehydrogenase: RYJ27_08285.
- L-Homoserine <=> O-Succinyl-L-homoserine. Succinyl-CoA + L-Homoserine <=> CoA + O-Succinyl-L-homoserine (R01777, EC 2.3.1.46). Catalysed by homoserine O-acetyltransferase/O-succinyltransferase: RYJ27_08480.
- (S)-Lactaldehyde <=> (S)-Lactate. (S)-Lactaldehyde + NAD+ + H2O <=> (S)-Lactate + NADH + H+ (R01446, EC 1.2.1.22). Catalysed by lactaldehyde dehydrogenase / glycolaldehyde dehydrogenase: RYJ27_07730.
- (S)-Lactate <=> Pyruvate. (S)-Lactate + NAD+ <=> Pyruvate + NADH + H+ (R00703, EC 1.1.1.27). Catalysed by L-lactate dehydrogenase: RYJ27_01215.
- N-Succinyl-LL-2,6-diaminoheptanedioate <=> LL-2,6-Diaminoheptanedioate. N-Succinyl-LL-2,6-diaminoheptanedioate + H2O <=> Succinate + LL-2,6-Diaminoheptanedioate (R02734, EC 3.5.1.18). Catalysed by succinyl-diaminopimelate desuccinylase: dapE (RYJ27_03555).
- LL-2,6-Diaminoheptanedioate <=> meso-2,6-Diaminoheptanedioate (R02735, EC 5.1.1.7). Catalysed by diaminopimelate epimerase: dapF (RYJ27_03740).
- meso-2,6-Diaminoheptanedioate <=> L-Lysine. meso-2,6-Diaminoheptanedioate <=> L-Lysine + CO2 (R00451, EC 4.1.1.20). Catalysed by diaminopimelate decarboxylase: lysA (RYJ27_08290).
- Vanillate <=> 3,4-Dihydroxybenzoate. Vanillate + Tetrahydrofolate <=> 3,4-Dihydroxybenzoate + 5-Methyltetrahydrofolate (R10136, EC 2.1.1.341). Catalysed by vanillate/3-O-methylgallate O-demethylase: RYJ27_00245, RYJ27_09240, RYJ27_09250, RYJ27_09260, RYJ27_12580.
- D-Fructose <=> D-Fructose 1-phosphate. Protein N(pi)-phospho-L-histidine + D-Fructose <=> Protein histidine + D-Fructose 1-phosphate (R03232, EC 2.7.1.202). Catalysed by fructose PTS system EIIBC or EIIC component: RYJ27_07320.
- 2-Carboxy-2,5-dihydro-5-oxofuran-2-acetate <=> 3-Carboxy-cis,cis-muconate (R03307, EC 5.5.1.2). Catalysed by 3-carboxy-cis,cis-muconate cycloisomerase: RYJ27_12430.
- 2-Carboxy-2,5-dihydro-5-oxofuran-2-acetate <=> 2-Oxo-2,3-dihydrofuran-5-acetate. 2-Carboxy-2,5-dihydro-5-oxofuran-2-acetate <=> 2-Oxo-2,3-dihydrofuran-5-acetate + CO2 (R03470, EC 4.1.1.44). Catalysed by 4-carboxymuconolactone decarboxylase: pcaC (RYJ27_12420).
- D-Allose 6-phosphate <=> D-Allulose 6-phosphate (R09030, EC 5.3.1.6). Catalysed by ribose 5-phosphate isomerase B: RYJ27_05185.
- 7-Methyl-3-oxo-6-octenoyl-CoA <=> 5-Methylhex-4-enoyl-CoA + Acetyl-CoA. 7-Methyl-3-oxo-6-octenoyl-CoA + CoA <=> 5-Methylhex-4-enoyl-CoA + Acetyl-CoA (R08091, EC 2.3.1.16). Catalysed by acetyl-CoA acyltransferase: RYJ27_01385, RYJ27_06195.
- 5-Methyl-3-oxo-4-hexenoyl-CoA <=> 3-Methylcrotonyl-CoA. 5-Methyl-3-oxo-4-hexenoyl-CoA + CoA <=> 3-Methylcrotonyl-CoA + Acetyl-CoA (R08095, EC 2.3.1.16). Catalysed by acetyl-CoA acyltransferase: RYJ27_01385, RYJ27_06195.
- O-Phospho-L-serine <=> 3-Phosphonooxypyruvate. O-Phospho-L-serine + 2-Oxoglutarate <=> 3-Phosphonooxypyruvate + L-Glutamate (R04173, EC 2.6.1.52). Catalysed by phosphoserine aminotransferase: serC (RYJ27_10150).
- 2,3,4,5-Tetrahydrodipicolinate <=> (2S,4S)-4-Hydroxy-2,3,4,5-tetrahydrodipicolinate. 2,3,4,5-Tetrahydrodipicolinate + NAD+ + H2O <=> (2S,4S)-4-Hydroxy-2,3,4,5-tetrahydrodipicolinate + NADH + H+ (R04198, EC 1.17.1.8). Catalysed by 4-hydroxy-tetrahydrodipicolinate reductase: dapB (RYJ27_07860).
- 2,3,4,5-Tetrahydrodipicolinate <=> (2S,4S)-4-Hydroxy-2,3,4,5-tetrahydrodipicolinate. 2,3,4,5-Tetrahydrodipicolinate + NADP+ + H2O <=> (2S,4S)-4-Hydroxy-2,3,4,5-tetrahydrodipicolinate + NADPH + H+ (R04199, EC 1.17.1.8). Catalysed by 4-hydroxy-tetrahydrodipicolinate reductase: dapB.
- 2,3,4,5-Tetrahydrodipicolinate <=> N-Succinyl-2-L-amino-6-oxoheptanedioate. Succinyl-CoA + 2,3,4,5-Tetrahydrodipicolinate + H2O <=> CoA + N-Succinyl-2-L-amino-6-oxoheptanedioate (R04365, EC 2.3.1.117). Catalysed by 2,3,4,5-tetrahydropyridine-2,6-dicarboxylate N-succinyltransferase: dapD (RYJ27_03550).
- N-Succinyl-LL-2,6-diaminoheptanedioate <=> N-Succinyl-2-L-amino-6-oxoheptanedioate. N-Succinyl-LL-2,6-diaminoheptanedioate + 2-Oxoglutarate <=> N-Succinyl-2-L-amino-6-oxoheptanedioate + L-Glutamate (R04475, EC 2.6.1.17). Catalysed by acetylornithine/N-succinyldiaminopimelate aminotransferase: RYJ27_03880; N-succinyldiaminopimelate aminotransferase: RYJ27_07680.
- 4-Carboxy-4-hydroxy-2-oxoadipate <=> (1E,3E)-4-Hydroxybuta-1,3-diene-1,2,4-tricarboxylate. 4-Carboxy-4-hydroxy-2-oxoadipate <=> (1E)-4-Oxobut-1-ene-1,2,4-tricarboxylate + H2O (R04478, EC 4.2.1.83). Catalysed by 4-oxalmesaconate hydratase: RYJ27_09210.
- (1E,3E)-4-Hydroxybuta-1,3-diene-1,2,4-tricarboxylate <=> (1E)-4-Oxobut-1-ene-1,2,4-tricarboxylate. (1E)-4-Oxobut-1-ene-1,2,4-tricarboxylate <=> (1E,3E)-4-Hydroxybuta-1,3-diene-1,2,4-tricarboxylate (R07839, EC 5.3.2.8). Catalysed by 4-oxalomesaconate tautomerase: RYJ27_09230.
- 3-Sulfocatechol <=> 2-Hydroxymuconate. 3-Sulfocatechol + Oxygen + H2O <=> 2-Hydroxymuconate + Sulfite (R07795, EC 1.13.11.2). Catalysed by catechol 2,3-dioxygenase: RYJ27_00590.
- Chloroacetaldehyde <=> Chloroacetic acid. Chloroacetaldehyde + NAD+ + H2O <=> Chloroacetic acid + NADH + H+ (R05286, EC 1.2.1.3). Catalysed by aldehyde dehydrogenase (NAD+): RYJ27_00505.
- trans-3-Chloroallyl aldehyde <=> trans-3-Chloroacrylic acid. trans-3-Chloroallyl aldehyde + H2O <=> trans-3-Chloroacrylic acid + 2 H+ (R05237, EC 1.2.1.3). Catalysed by aldehyde dehydrogenase (NAD+): RYJ27_00505.
- cis-3-Chloroallyl aldehyde <=> cis-3-Chloroacrylic acid. cis-3-Chloroallyl aldehyde + H2O <=> cis-3-Chloroacrylic acid + 2 H+ (R05238, EC 1.2.1.3). Catalysed by aldehyde dehydrogenase (NAD+): RYJ27_00505.
- 3-Vinylcatechol <=> 2-Hydroxy-6-oxoocta-2,4,7-trienoate. 3-Vinylcatechol + Oxygen <=> 2-Hydroxy-6-oxoocta-2,4,7-trienoate (R05404, EC 1.13.11.2). Catalysed by catechol 2,3-dioxygenase: RYJ27_00590.
- Benzoylacetyl-CoA <=> Benzoyl-CoA. Benzoylacetyl-CoA + CoA <=> Benzoyl-CoA + Acetyl-CoA (R05506, EC 2.3.1.16). Catalysed by acetyl-CoA acyltransferase: RYJ27_01385, RYJ27_06195.
- Phenylpropanoate <=> cis-3-(Carboxy-ethyl)-3,5-cyclo-hexadiene-1,2-diol. Phenylpropanoate + Oxygen + NADH + H+ <=> cis-3-(Carboxy-ethyl)-3,5-cyclo-hexadiene-1,2-diol + NAD+ (R06782, EC 1.14.12.19). Catalysed by 3-phenylpropionate/trans-cinnamate dioxygenase ferredoxin component: RYJ27_06950.
- 4-Chlorocatechol <=> 5-Chloro-2-hydroxymuconic semialdehyde. 4-Chlorocatechol + Oxygen <=> 5-Chloro-2-hydroxymuconic semialdehyde (R05406, EC 1.13.11.2). Catalysed by catechol 2,3-dioxygenase: RYJ27_00590.
- Lactoyl-CoA <=> (S)-Lactate. Lactoyl-CoA + Acetate <=> (S)-Lactate + Acetyl-CoA (R05508, EC 2.8.3.1). Catalysed by propionate CoA-transferase: RYJ27_02195.
- Cyanuric acid <=> 1-Carboxybiuret. Cyanuric acid + H2O <=> 1-Carboxybiuret (R12332, EC 3.5.2.15). Catalysed by cyanuric acid amidohydrolase: RYJ27_07215.
- Urea-1-carboxylate <=> CO2. Urea-1-carboxylate + H2O <=> 2 CO2 + 2 Ammonia (R00005, EC 3.5.1.54). Catalysed by allophanate hydrolase: atzF (RYJ27_07205).
- Biuret <=> Urea-1-carboxylate. Biuret + H2O <=> Urea-1-carboxylate + Ammonia (R05563, EC 3.5.1.84). Catalysed by biuret amidohydrolase: RYJ27_07210, RYJ27_07220.
- 2-Phenylacetamide <=> Phenylacetic acid. 2-Phenylacetamide + H2O <=> Phenylacetic acid + Ammonia (R02540, EC 3.5.1.4). Catalysed by amidase: RYJ27_00425.
- Benzamide <=> Benzoate. Benzamide + H2O <=> Benzoate + Ammonia (R05590, EC 3.5.1.4). Catalysed by amidase: RYJ27_00425.
- Trinitrotoluene <=> 4-Hydroxylamino-2,6-dinitrotoluene. Trinitrotoluene + 2 NADPH + 2 H+ <=> 4-Hydroxylamino-2,6-dinitrotoluene + 2 NADP+ + H2O (R08014, EC 1.-.-.-). Catalysed by N-ethylmaleimide reductase: RYJ27_03375.
- Trinitrotoluene <=> 4-Hydroxylamino-2,6-dinitrotoluene. Trinitrotoluene + 2 NADH + 2 H+ <=> 4-Hydroxylamino-2,6-dinitrotoluene + 2 NAD+ + H2O (R08017, EC 1.-.-.-). Catalysed by N-ethylmaleimide reductase: RYJ27_03375.
- Trinitrotoluene <=> 2-Hydroxylamino-4,6-dinitrotoluene. Trinitrotoluene + 2 NADH + 2 H+ <=> 2-Hydroxylamino-4,6-dinitrotoluene + 2 NAD+ + H2O (R08042, EC 1.-.-.-). Catalysed by N-ethylmaleimide reductase: RYJ27_03375.
- Links (R)-(+)-Citronellal and Citronellate. (R)-(+)-Citronellal + NAD+ + H2O <=> Citronellate + NADH + H+ (R08087, EC 1.2.1.-). Catalysed by citronellol/citronellal dehydrogenase: RYJ27_01320.
- Links (S)-(-)-Citronellal and Citronellate. (S)-(-)-Citronellal + NAD+ + H2O <=> Citronellate + NADH + H+ (R08096, EC 1.2.1.-). Catalysed by citronellol/citronellal dehydrogenase: RYJ27_01320.
- 3-O-Methylgallate <=> Gallate. 3-O-Methylgallate + Tetrahydrofolate <=> Gallate + 5-Methyltetrahydrofolate (R09271, EC 2.1.1.341). Catalysed by vanillate/3-O-methylgallate O-demethylase: RYJ27_00245, RYJ27_09240, RYJ27_09250, RYJ27_09260, RYJ27_12580.
- Links beta-Citronellol and (R)-(+)-Citronellal. beta-Citronellol + NAD+ <=> (R)-(+)-Citronellal + NADH + H+ (R10125, EC 1.1.1.-). Catalysed by citronellol/citronellal dehydrogenase: RYJ27_01320.
- Links (-)-Citronellol and (S)-(-)-Citronellal. (-)-Citronellol + NAD+ <=> (S)-(-)-Citronellal + NADH + H+ (R10126, EC 1.1.1.-). Catalysed by citronellol/citronellal dehydrogenase: RYJ27_01320.
- Methanesulfonic acid <=> Sulfite. Methanesulfonic acid + Reduced FMN + Oxygen <=> FMN + Sulfite + H2O + Formaldehyde (R10206, EC 1.14.14.34, 1.14.14.5). Catalysed by FMN reductase: RYJ27_07895, RYJ27_11855.
- Resorcinol <=> Benzene-1,2,4-triol. Resorcinol + FADH2 + Oxygen <=> Benzene-1,2,4-triol + FAD + H2O (R11348, EC 1.14.14.27). Catalysed by resorcinol 4-hydroxylase (FADH2): RYJ27_01685.
- 3,24-Dioxocholest-4-en-26-oyl-CoA <=> 3-Oxochol-4-en-24-oyl-CoA. 3,24-Dioxocholest-4-en-26-oyl-CoA + CoA <=> 3-Oxochol-4-en-24-oyl-CoA + Propanoyl-CoA (R13467, EC 2.3.1.16). Catalysed by acetyl-CoA acyltransferase: RYJ27_01385, RYJ27_06195.
- 3,22-Dioxochol-4-en-24-oyl-CoA <=> 3-Oxopregnene-20-carboxyl-CoA. 3,22-Dioxochol-4-en-24-oyl-CoA + CoA <=> 3-Oxopregnene-20-carboxyl-CoA + Acetyl-CoA (R13471, EC 2.3.1.16). Catalysed by acetyl-CoA acyltransferase: RYJ27_01385, RYJ27_06195.
- 3-[(3aS,4S,5R,7aS)-5-Hydroxy-7a-methyl-1-oxooctahydro-1H-inden-4-yl]-3-oxopropanoyl-CoA <=> (3aS,4S,5R,7aS)-5-Hydroxy-7a-methyl-1-oxooctahydro-1H-indene-4-carboxyl-CoA + Acetyl-CoA. 3-[(3aS,4S,5R,7aS)-5-Hydroxy-7a-methyl-1-oxooctahydro-1H-inden-4-yl]-3-oxopropanoyl-CoA + CoA <=> (3aS,4S,5R,7aS)-5-Hydroxy-7a-methyl-1-oxooctahydro-1H-indene-4-carboxyl-CoA + Acetyl-CoA (R13479, EC 2.3.1.16). Catalysed by acetyl-CoA acyltransferase: RYJ27_01385, RYJ27_06195.
- 9-Carboxy-6-methyl-3,7-dioxononanoyl-CoA <=> 7-Carboxy-4-methyl-5-oxoheptanoyl-CoA. 9-Carboxy-6-methyl-3,7-dioxononanoyl-CoA + CoA <=> 7-Carboxy-4-methyl-5-oxoheptanoyl-CoA + Acetyl-CoA (R13483, EC 2.3.1.16). Catalysed by acetyl-CoA acyltransferase: RYJ27_01385, RYJ27_06195.

Name of this pathway: Microbial metabolism in diverse environments - Microbacterium limosum
KEGG pathway mliy01120

Modules complete in this genome
- Pentose phosphate pathway (Pentose phosphate cycle) (M00004)
- Pentose phosphate pathway, oxidative phase, glucose-6P => ribulose-5P (M00006)
- Pentose phosphate pathway, non-oxidative phase, fructose-6P => ribose-5P (M00007)
- Phosphate acetyltransferase-acetate kinase pathway, acetyl-CoA => acetate (M00579)
- CAM (Crassulacean acid metabolism), dark (M00168)
- Methylcitrate cycle (M00982)
